One subsystem of Model Exported from COBRA Toolbox (emilpaulitz/PCM), a genome-scale metabolic model of an organism or community that the file does not name: 6 reactions and 1 gene.

1. L-arginine amidinohydrolase, EC 3.5.3.1
   H2O, water + L-Arginine + 0.00931979 prot_Q9ZPF5 → L-Ornithine + Urea  (chloroplast)
   Genes: At4g08870
   Note: Imported from aragem model, gpr from Uniprot

2. L-arginine amidinohydrolase (reversible), EC 3.5.3.1
   L-Ornithine + Urea + 0.00931979 prot_Q9ZPF5 → H2O, water + L-Arginine  (chloroplast)
   Genes: At4g08870
   Note: Imported from aragem model, gpr from Uniprot

3. (spontaneous) (reversible)
   H2O, water + H+, proton + (S)-1-pyrroline-5-carboxylate → L-glutamic  (chloroplast)

4. L-ornithine:2-oxo-acid aminotransferase (reversible), EC 2.6.1.13
   Glutamate + L-glutamic + 0.447296 prot_standard → alpha-Ketoglutarate, 2-Oxoglutarate + L-Ornithine + H+, proton  (chloroplast)
   Note: Evidence and GPR from Uniprot or BRENDA

5. L-ornithine:2-oxo-acid aminotransferase, EC 2.6.1.13
   alpha-Ketoglutarate, 2-Oxoglutarate + L-Ornithine + H+, proton + 0.447296 prot_standard → Glutamate + L-glutamic  (chloroplast)
   Note: Evidence and GPR from Uniprot or BRENDA

6. (spontaneous)
   L-glutamic → H2O, water + H+, proton + (S)-1-pyrroline-5-carboxylate  (chloroplast)

Subsystem: MetaCyc:L-Ndelta-acetylornithine biosynthesis